Pentose and glucuronate interconversions in Enterococcus faecalis TX0309B
Subsystem of AGORA2 Enterococcus faecalis TX0309B, a genome-scale metabolic model of Enterococcus faecalis TX0309B, version 2.01. It holds 15 reactions and 26 genes.

1. arabinose-5-phosphate isomerase (A5PISO), EC 5.3.1.13
   D-ribulose 5-phosphate(2-) ⇌ D-Arabinose 5-phosphate  (cytosol)
   Genes: HMPREF9507_RS11285 or HMPREF9507_RS18530

2. D-Arabinonate hydro-lyase (ABNTHL)
   D-Arabinonate ⇌ 2-Dehydro-3-deoxy-D-xylonate + H2O  (cytosol)
   Genes: WP_002361446.1

3. L-arabinitol:NADP oxidoreductase (ABTOXy), EC 1.1.1.21
   L-arabinitol + NADP+ ⇌ L-arabinose + H+ + NADPH  (cytosol)
   Genes: HMPREF9507_RS04865 or HMPREF9507_RS17055

4. L-arabinose isomerase (ARAI), EC 5.3.1.4
   L-arabinose ⇌ L-Ribulose  (cytosol)
   Genes: WP_002379715.1 or HMPREF9507_RS04370

5. 2-deoxy-D-gluconate 3-dehydrogenase (DOGDH)
   2-Deoxy-D-gluconate + NAD+ ⇌ 3-Dehydro-2-deoxy-D-gluconate + H+ + NADH  (cytosol)
   Genes: HMPREF9507_RS11280 or HMPREF9507_RS18535

6. D-Gluconate:NAD+ 5-oxidoreductase (GLCNOR)
   D-gluconate + NAD+ ⇌ 5-Dehydro-D-gluconate + H+ + NADH  (cytosol)
   Genes: WP_002359838.1 or WP_002362994.1

7. ATP:D-galacturonate 1-phosphotransferase (GLRNTPT)
   ATP + D-Galacturonate ⇌ ADP + D-Galacturonate 1-phosphate  (cytosol)
   Genes: WP_002355702.1

8. D-mannonate hydrolyase (MNNH), EC 4.2.1.8
   D-Mannonate → 2-Dehydro-3-deoxy-D-gluconate + H2O  (cytosol)
   Genes: WP_002388613.1 or HMPREF9507_RS19150

9. 2-dehydro-3-deoxygluconokinase (DDGLK), EC 2.7.1.178, 2.7.1.45
   2-Dehydro-3-deoxy-D-gluconate + ATP → 2-Dehydro-3-deoxy-D-gluconate 6-phosphate + ADP + H+  (cytosol)
   Genes: (HMPREF9507_RS18525 or HMPREF9507_RS11290) or HMPREF9507_RS16700

10. 2-deoxy-D-gluconate 3-dehydrogenase (DGC3D2)
   2-Dehydro-3-deoxy-D-gluconate + NAD+ ⇌ 2,5-Diketo-3-deoxy-D-gluconate + H+ + NADH  (cytosol)
   Genes: HMPREF9507_RS18535 or HMPREF9507_RS11280

11. L-ribulose-5-phosphate 3-epimerase (RB5PE), EC 5.1.3.22, 5.-.-.-
   L-Ribulose 5-phosphate ⇌ L-Xylulose 5-phosphate  (cytosol)
   Genes: 749504.3.2948_38.peg

12. L-ribulose-phosphate 4-epimerase (RBP4E), EC 5.1.3.4
   L-Ribulose 5-phosphate ⇌ D-xylulose 5-phosphate(2-)  (cytosol)
   Genes: WP_002386622.1 or HMPREF9507_RS17025

13. Rhamnulokinase (RMK2), EC 2.7.1.5
   ATP + L-xylulose ⇌ ADP + H+ + L-Xylulose 1-phosphate  (cytosol)
   Genes: HMPREF9507_RS11250 or WP_002387674.1

14. UDP-glucose 4,6-hydro-lyase (UDP-4-dehydro-6-deoxy-D-glucose-forming) (UDPG46HL)
   UDPglucose ⇌ H2O + UDP-4-dehydro-6-deoxy-D-glucose  (cytosol)
   Genes: WP_002388613.1 or HMPREF9507_RS19150

15. xylose isomerase (XYLI1), EC 5.3.1.5
   aldehydo-D-xylose ⇌ D-xylulose  (cytosol)
   Genes: (HMPREF9507_RS10740 or WP_002358555.1) or (WP_002357685.1 or HMPREF9507_RS07135)

Genes: HMPREF9507_RS11285, HMPREF9507_RS18530, WP_002361446.1, HMPREF9507_RS04865, HMPREF9507_RS17055, WP_002379715.1, HMPREF9507_RS04370, HMPREF9507_RS18525, HMPREF9507_RS11290, HMPREF9507_RS16700, HMPREF9507_RS18535, HMPREF9507_RS11280, WP_002359838.1, WP_002362994.1, WP_002355702.1, WP_002388613.1, HMPREF9507_RS19150, 749504.3.2948_38.peg, WP_002386622.1, HMPREF9507_RS17025, HMPREF9507_RS11250, WP_002387674.1, HMPREF9507_RS10740, WP_002358555.1, WP_002357685.1, HMPREF9507_RS07135